Vitamin b6 metabolism in Saccharomyces cerevisiae S288C
Subsystem of Model Exported from COBRA Toolbox (hongzhonglu/yeast_GEM_multi_omics_analysis), a genome-scale metabolic model of Saccharomyces cerevisiae S288C. It holds 7 reactions and 3 genes.

1. 4-hydroxy-L-threonine synthase (r_0069)
   4-(phosphonooxy)-L-threonine + H2O => 4-hydroxy-L-threonine + phosphate  (cytoplasm)
   Genes: THR4

2. pyridoxamine 5'-phosphate oxidase (r_0954)
   H2O + oxygen + pyridoxamine 5'-phosphate => ammonium + hydrogen peroxide + pyridoxal 5'-phosphate  (cytoplasm)
   Genes: PDX3

3. pyridoxine oxidase (r_0956)
   oxygen + pyridoxine => hydrogen peroxide + pyridoxal  (cytoplasm)
   Genes: PDX3

4. pyridoxal oxidase (r_0953)
   ammonium + 2 H2O + 0.5 oxygen + pyridoxal => 2 hydrogen peroxide + pyridoxamine  (cytoplasm)
   Genes: PDX3

5. pyridoxamine phosphatase (r_2027)
   H2O + pyridoxamine 5'-phosphate => phosphate + pyridoxamine  (cytoplasm)

6. pyridoxine kinase (r_2029)
   ATP + pyridoxine => ADP + H+ + pyridoxine 5'-phosphate  (cytoplasm)
   Genes: BUD16

7. pyridoxine 5'-phosphate oxidase (r_0955)
   oxygen + pyridoxine 5'-phosphate => hydrogen peroxide + pyridoxal 5'-phosphate  (cytoplasm)
   Genes: PDX3
   Note: rxnDirection curated (PR #227)